One subsystem of Model Exported from COBRA Toolbox (hongzhonglu/yeast_GEM_multi_omics_analysis), a genome-scale metabolic model of Saccharomyces cerevisiae S288C: 5 reactions and 1 gene.

- H+ + L-arabinose + NADPH => L-arabinitol + NADP(+) in the cytoplasm. arabinose reductase, encoded by GRE3 [YHR104W].
- L-arabinitol + NAD => H+ + NADH + L-xylulose in the cytoplasm. L-arabinitol:NAD+ 4-oxidoreductase (L-xylulose-forming), no gene assigned.
- H+ + NADPH + L-xylulose <=> NADP(+) + xylitol in the cytoplasm. Xylitol:NADP+ 4-oxidoreductase (L-xylulose-forming), no gene assigned.
- D-xylose + H+ + NADPH => NADP(+) + xylitol in the cytoplasm. xylose reductase, encoded by GRE3 [YHR104W].
- NAD + D-arabinitol => D-xylulose + H+ + NADH in the cytoplasm. D-arabinitol:NAT 4-oxidoreductase, no gene assigned.

Subsystem: Pentose and glucuronate interconversions